One subsystem of 2702.492 (emmamglass/bacterialvaginosis_interactions), a genome-scale metabolic model of Gardnerella vaginalis: 8 reactions and 10 genes.
The model file names no subsystems; reactions are grouped by the subsystem or pathway that their identifiers have in BiGG, VMH, KEGG or MetaCyc, so a group may be only a fragment of its pathway.
Gene identifiers with a prefix, such as gva:HMPREF0424_1220, appear to be sequence matches in KEGG and can belong to other species.

- Phenylpyruvate + L-Glutamate <-> L-Phenylalanine + 2-Oxoglutarate in the cytosol. Phenylalanine Transaminase (EC 2.6.1.1, 2.6.1.5, 2.6.1.57), encoded by gva:HMPREF0424_1220 or gva:HMPREF0424_0235.
- (E)-Cinnamate + NADH + O2 + H+ -> cis-3-(3-Carboxyethenyl)-3,5-cyclohexadiene-1,2-diol + NAD in the cytosol. trans-Cinnamate,NADH:oxygen oxidoreductase (2,3-hydroxylating) (EC 1.14.12.19), encoded by siy:YG5714_0853.
- Phenylpropanoate + NADH + O2 + H+ -> cis-3-(3-carboxyethyl)-3,5-cyclohexadiene-1,2-diol + NAD in the cytosol. 3-phenylpropanoate,NADH:oxygen oxidoreductase (2,3-hydroxylating) (EC 1.14.12.19), encoded by siy:YG5714_0853.
- Acetaldehyde + NAD + CoA <-> NADH + Acetyl-CoA + H+ in the cytosol. Acetaldehyde Dehydrogenase (Acetylating) (EC 1.2.1.10), encoded by gva:HMPREF0424_0254.
- 2-Phenylacetamide + H2O + H+ <-> NH3 + PACT in the cytosol. 2-phenylacetamide amidohydrolase (EC 3.5.1.4), encoded by vei:Veis_0353 or lagg:B0E33_10030.
- PACT + ATP + CoA -> Phenylacetyl-CoA + PPi + AMP + 2 H+ in the cytosol. Phenylacetate-Coa Ligase (EC 6.2.1.30), encoded by dba:Dbac_1405 or dwd:DSCW_47150.
- Phenylpyruvate <-> enol-Phenylpyruvate in the cytosol. Phenylpyruvate keto-enol-isomerase (EC 5.3.2.1), encoded by tee:Tel_09965.
- Hippurate + H2O <-> Glycine + Benzoate in the cytosol. N-Benzoylglycine amidohydrolase (EC 3.5.1.32), encoded by paf:PAM18_2040.

Subsystem: Phenylalanine metabolism